Mismatch repair - Cellulomonas sp. ES6
KEGG pathway cele03430
Organism: Cellulomonas sp. ES6 (Prokaryotes > Bacteria > Actinomycetota > Cellulomonas)
Genes are placed on KEGG's reference pathway by orthology. The organism may not use every step.
Only part of this genome's gene assignments is listed here.
Class: Genetic Information Processing > Replication and repair

Genes
  ligA (P9841_05075): DNA ligase (NAD+) [K01972; EC 6.5.1.2]
  dnaE (P9841_18740): DNA polymerase III subunit alpha [K02337; EC 2.7.7.7]
  dnaN (P9841_11025): DNA polymerase III subunit beta [K02338; EC 2.7.7.7]
  holA (P9841_04390): DNA polymerase III subunit delta [K02340; EC 2.7.7.7]
  P9841_09830: DNA polymerase III subunit gamma and tau [K02343; EC 2.7.7.7]
  P9841_16180: ATP-dependent DNA helicase UvrD2 [K03657; EC 5.6.2.4]
